SRR9221899.asm1 (Gibbons-Lab/2021_microbiome_course_data): Purine metabolism (De novo)
Organism: an organism or community that the file does not name
3 reactions and 4 genes.
The model file names no subsystems; reactions are grouped by the subsystem or pathway that their identifiers have in BiGG, VMH, KEGG or MetaCyc, so a group may be only a fragment of its pathway.

1. Phosphoribosylamine---glycine ligase (PPRGL), EC 6.3.4.13
   ATP + Glycine + 5-Phospho-beta-D-ribosylamine <=> ADP + N1-(5-Phospho-D-ribosyl)glycinamide + H+ + Phosphate  (cytosol)
   Genes: k79_92_3
   KEGG R04144; MetaNetX MNXR103139

2. Phosphoribosylformylglycinamidine cyclo-ligase (PRFGCL), EC 6.3.3.1
   ATP + 2-(Formamido)-N1-(5-phospho-D-ribosyl)acetamidine => ADP + 5-amino-1-(5-phospho-D-ribosyl)imidazole + Phosphate + H+  (cytosol)
   Genes: k79_92_6
   Rhea 23032, 23033; MetaNetX MNXR138720

3. Phosphoribosylaminoimidazole carboxylase  ATP dependent (AIRC1)
   5-amino-1-(5-phospho-D-ribosyl)imidazole + ATP + CO2 + H2O => 5-amino-1-(5-phospho-D-ribosyl)imidazole-4-carboxylate + ADP + 2 H+ + Phosphate  (cytosol)
   Genes: k79_92_10 and k79_92_11
   MetaNetX MNXR95643

Genes: k79_92_10, k79_92_11, k79_92_3, k79_92_6